One subsystem of Streptococcus_29 (cgj-tang/MAMBO_MCMC_run), a genome-scale metabolic model of an organism or community that the file does not name: 6 reactions and 4 genes.
The model file names no subsystems; reactions are grouped by the subsystem or pathway that their identifiers have in BiGG, VMH, KEGG or MetaCyc, so a group may be only a fragment of its pathway.

reaction | equation | compartment | EC | gene rule | PMID
meso-2,6-Diaminoheptanedioate carboxy-lyase | H+ + meso-2,6-Diaminopimelate <=> CO2 + L-Lysine | cytosol_0 | 4.1.1.20 | kb|g.1090.peg.1863 | -
N6-Acetyl-LL-2,6-diaminoheptanedioate amidohydrolase | H2O + N-acetyl-LL-2,6-diaminopimelate <=> Acetate + LL-2,6-Diaminopimelate | cytosol_0 | 3.5.1.47 | kb|g.1090.peg.834 | -
rxn03012 | L-2-Amino-6-oxopimelate => H2O + H+ + tetrahydrodipicolinate | cytosol_0 | 3.5.99.- | unknown gene | -
2,3,4,5-Tetrahydrodipicolinate:NADP+ oxidoreductase | NADP + tetrahydrodipicolinate <=> NADPH + H+ + Dihydrodipicolinate | cytosol_0 | 1.3.1.26 | kb|g.1090.peg.331 | -
UDP-N-acetylmuramoyl-L-alanyl-D-glutamate:meso-2,6- | ATP + meso-2,6-Diaminopimelate + UDP-N-acetylmuramoyl-L-alanyl-D-glutamate => ADP + Phosphate + H+ + UDP-N-acetylmuramoyl-L-alanyl-D-gamma-glutamyl-meso-2-6-diaminopimelate | cytosol_0 | 6.3.2.13 | unknown gene | -
UDP-N-acetylmuramoyl-L-alanyl-D-glutamyl-meso-2,6- | ATP + Ala-Ala + UDP-N-acetylmuramoyl-L-alanyl-D-gamma-glutamyl-meso-2-6-diaminopimelate => ADP + Phosphate + H+ + UDP-N-acetylmuramoyl-L-alanyl-D-glutamyl-6-carboxy-L-lysyl-D-alanyl- D-alanine | cytosol_0 | 6.3.2.10, 6.3.2.15 | kb|g.1090.peg.1367 | -

Genes: kb|g.1090.peg.1367, kb|g.1090.peg.1863, kb|g.1090.peg.834, kb|g.1090.peg.331

Subsystem: Lysine biosynthesis